BIGb0393 (Mvgnu/glyclact): Lysine degradation
Organism: an organism or community that the file does not name
6 reactions.
The model file names no subsystems; reactions are grouped by the subsystem or pathway that their identifiers have in BiGG, VMH, KEGG or MetaCyc, so a group may be only a fragment of its pathway.

- H2O + (S)-Methylmalonate semialdehyde + NAD+ <-> 2 H+ + Methylmalonate + NADH in the cytosol. ALDH_1, no gene assigned.
- (3S)-3,6-Diaminohexanoate -> (3S,5S)-3,5-diaminohexanoate + H+ in the cytosol. DH36M, no gene assigned.
- (3S,5S)-3,5-diaminohexanoate + H2O + NAD+ -> (S)-5-amino-3-oxohexanoate + NADH + Ammonium in the cytosol. DH35O, no gene assigned.
- (S)-5-amino-3-oxohexanoate + Acetyl-CoA + 3 H+ -> L-3-aminobutyryl-CoA + Acetoacetate in the cytosol. A53C, no gene assigned.
- L-3-aminobutyryl-CoA + H+ -> Crotonyl-CoA + Ammonium in the cytosol. AB3CL, no gene assigned.
- Glutaryl-CoA mitochondria <-> Crotonoyl-CoA + CO2 + H+ in the cytosol. GCDH, no gene assigned.